AGORA2 Streptococcus agalactiae GB00909: NAD metabolism
Organism: Streptococcus agalactiae GB00909
14 reactions and 16 genes.

1. NAD Kinase, EC 2.7.1.23
   ATP + NAD+ => ADP + H+ + NADP+  (cytosol)
   Genes: SAG0355_RS111465

2. NAD kinase (dTTP), EC 2.7.1.23
   dTTP + NAD+ => dTDP + H+ + NADP+  (cytosol)
   Genes: SAG0355_RS111465

3. nicotinamide-nucleotide adenylyltransferase, EC 2.7.7.1, 2.7.7.18
   ATP + H+ + NMN => NAD+ + Diphosphate  (cytosol)
   Genes: SAG0355_RS112935

4. NMN phosphatase, EC 3.1.3.2
   ADP + H+ + NMN => ATP + N-Ribosylnicotinamide  (cytosol)
   Genes: SAG0355_RS111045

5. Purine-Nucleoside Phosphorylase, EC 2.4.2.-, 2.4.2.1
   phosphate + N-Ribosylnicotinamide <=> H+ + Nicotinamide + alpha-D-Ribose 1-phosphate  (cytosol)
   Genes: (SAG0355_RS111900 or SAG0355_RS111910) or SAG0355_RS111910 or (deoD [WP_000022113.1] or WP_000173383.1)

6. nicotinamidase, EC 3.5.1.19
   H2O + Nicotinamide => Nicotinate + Ammonium  (cytosol)
   Genes: SAG0355_RS112995

7. NAPRTase, EC 2.4.2.11
   H+ + Nicotinate + 5-Phospho-alpha-D-ribose 1-diphosphate => Nicotinate D-ribonucleotide + Diphosphate  (cytosol)
   Genes: SAG0355_RS115320 or QOR44_RS01680 [WP_000276183.1]

8. Nicotinate-Nucleotide Adenylyltransferase, EC 2.7.7.1, 2.7.7.18
   ATP + H+ + Nicotinate D-ribonucleotide => Deamino-NAD+ + Diphosphate  (cytosol)
   Genes: 1154946.3.1622_4.peg

9. NAD synthase (nh3), EC 6.3.1.5, 6.3.5.1
   ATP + Deamino-NAD+ + Ammonium => AMP + H+ + NAD+ + Diphosphate  (cytosol)
   Genes: 1154946.3.1119.peg

10. NAD Synthase (Glutamine-Hydrolysing), EC 6.3.5.1
   ATP + Deamino-NAD+ + L-glutamine + H2O => AMP + L-glutamate + H+ + NAD+ + Diphosphate  (cytosol)
   Genes: WP_001042263.1

11. Nicotinate-nucleotide dimethylbenzimidazole phosphoribosyltransferase, EC 2.4.2.21
   5,6-Dimethylbenzimidazole + Nicotinate D-ribonucleotide => N1-(5-Phospho-alpha-D-ribosyl)-5,6-dimethylbenzimidazole + H+ + Nicotinate  (cytosol)

12. nucleotide phosphatase, EC 2.4.2.1
   H+ + Nicotinate + alpha-D-Ribose 1-phosphate <=> Nicotinate D-ribonucleoside + phosphate  (cytosol)
   Genes: (SAG0355_RS111900 or SAG0355_RS111910) or (deoD [WP_000022113.1] or WP_000173383.1)

13. Nicotinate D-Ribonucleotide Phosphohydrolase, EC 3.1.3.-, 3.1.3.5
   H2O + Nicotinate D-ribonucleotide => Nicotinate D-ribonucleoside + phosphate  (cytosol)
   Genes: SAG0355_RS120150

14. NADH peroxidase
   Hydrogen peroxide + H+ + NADH => 2 H2O + NAD+  (cytosol)
   Genes: (SAG0355_RS115225 or SAG0355_RS114825) or (SAG0355_RS115225 or SAG0355_RS114825)